One subsystem of bsubtilis (hollowjellyfish0405/GEM-Analysis-gapseq-AlphaGEM-Zebrafish), a genome-scale metabolic model of an organism or community that the file does not name: 3 reactions and 11 genes.

reaction | equation | compartment | EC | gene rule | PMID
beta-alanine:2-oxoglutarate aminotransferase | 2-Oxoglutarate + beta-Alanine <-> L-Glutamate + 3-Oxopropanoate | cytosol | 2.6.1.19 | sp_P33189_P33189 or sp_P94427_P94427 | -
4-Aminobutanoate:2-oxoglutarate aminotransferase | 2-Oxoglutarate + GABA <-> L-Glutamate + 4-Oxobutanoate | cytosol | 2.6.1.19 | sp_P94427_P94427 | -
Succinate-semialdehyde:NADP+ oxidoreductase | H2O + NADP + 4-Oxobutanoate -> 2 H+ + NADPH + Succinate | cytosol | 1.2.1.79 | sp_O06478_O06478 or sp_O34660_O34660 or sp_P39634_P39634 or sp_P42236_P42236 or sp_P42412_P42412 or sp_P71016_P71016 or sp_P94358_P94358 or sp_P94391_P94391 or sp_P94428_P94428 | -

Subsystem: nicotine degradation I (pyridine pathway)